One subsystem of L_lactis_310 (DriesClose/Validation-PaRMMoSaHN), a genome-scale metabolic model of an organism or community that the file does not name: 3 reactions and 2 genes.

1. Formate:tetrahydrofolate ligase (ADP-forming), EC 6.3.4.3
   ATP + Formate + Tetrahydrofolate → Phosphate + ADP + 10-Formyltetrahydrofolate  (cytosol)
   Genes: MAHDIM_05765
   KEGG R00943; MetaNetX MNXR99672

2. 5,10-Methenyltetrahydrofolate 5-hydrolase(decyclizing), EC 3.5.4.9
   H2O + 5-10-Methenyltetrahydrofolate ⇌ H+ + 10-Formyltetrahydrofolate  (cytosol)
   Genes: MAHDIM_05015
   KEGG R01655; MetaNetX MNXR101748

3. 5,10-methylenetetrahydrofolate:NADP+ oxidoreductase, EC 1.5.1.5
   NADP + 5-10-Methylenetetrahydrofolate ⇌ NADPH + 5-10-Methenyltetrahydrofolate  (cytosol)
   Genes: MAHDIM_05015
   KEGG R01220; MetaNetX MNXR101749

Subsystem: formate assimilation into 5,10-methylenetetrahydrofolate